Nitrogen metabolism in an organism or community that the file does not name
Subsystem of SRR9220221.asm1 (Gibbons-Lab/2021_microbiome_course_data), a genome-scale metabolic model of an organism or community that the file does not name. It holds 25 reactions and 31 genes.
The model file names no subsystems; reactions are grouped by the subsystem or pathway that their identifiers have in BiGG, VMH, KEGG or MetaCyc, so a group may be only a fragment of its pathway.

1. 4-(2-Aminoethyl)-1,2-benzenediol:oxygen oxidoreductase(deaminating)(flavin-containing), EC 1.4.3.21, 1.4.3.4, 1.4.9.2, 1.4.99.4
   Dopamine + H2O + O2 => 3,4-Dihydroxyphenylacetaldehyde + Hydrogen peroxide + Ammonium  (periplasm)

2. Allantoinase, EC 3.5.2.5
   Allantoin + H2O => Allantoate + H+  (cytosol)
   Genes: k141_219_3

3. Allantoate amidinohydrolase
   Allantoate + H2O + 2 H+ => CO2 + Ammonium + S-ureidoglycine  (cytosol)
   Genes: k141_104_17

4. Ureidoglycine aminohydrolase
   H2O + S-ureidoglycine => Ammonium + (-)-Ureidoglycolate  (cytosol)
   Genes: k141_104_18

5. Ureidoglycolate hydrolase, EC 3.5.1.116, 3.5.3.19
   H2O + 2 H+ + (-)-Ureidoglycolate => CO2 + Glyoxylate + 2 Ammonium  (cytosol)
   Genes: k141_219_9

6. Carbamate kinase, EC 2.7.2.2
   ATP + CO2 + Ammonium <=> ADP + Carbamoyl phosphate + 2 H+  (cytosol)
   Genes: k141_104_12 or k141_65_65

7. Carboxylic acid dissociation
   CO2 + H2O <=> Carbonic acid  (cytosol)
   Genes: k141_220_11

8. NADH:flavorubredoxin oxidoreductase, EC 1.7.1.14
   H+ + NADH + 2 Nitric oxide => H2O + Nitrous oxide + NAD+  (cytosol)
   Genes: k141_48_16 and k141_48_17

9. Nitrate reductase (Ubiquinol-8)
   Nitrate [periplasm] + Ubiquinol-8 [cytosol] => H2O [periplasm] + Nitrite [periplasm] + Ubiquinone-8 [cytosol]
   Genes: (k141_109_11 and k141_109_12 and k141_109_15) or (k141_109_11 and k141_109_12 and k141_109_13 and k141_109_14 and k141_109_15)

10. Nitrite Reductase (Ubiquinole-8, periplasm)
   2 H+ [periplasm] + Nitrite [periplasm] + 3 Ubiquinol-8 [cytosol] => 2 H2O [periplasm] + Ammonium [periplasm] + 3 Ubiquinone-8 [cytosol]
   Genes: (k141_81_5 and k141_81_7 and k141_81_8) or (k141_81_5 and k141_81_6 and k141_81_7 and k141_81_8)

11. Nitrite Reductase (Menaquinole-8, periplasm)
   2 H+ [periplasm] + 3 Menaquinol 8 [cytosol] + Nitrite [periplasm] => 2 H2O [periplasm] + 3 Menaquinone 8 [cytosol] + Ammonium [periplasm]
   Genes: (k141_81_5 and k141_81_7 and k141_81_8) or (k141_81_5 and k141_81_6 and k141_81_7 and k141_81_8)

12. Nitrate reductase (Menaquinol-8) (periplasm), EC 1.7.99.4
   Menaquinol 8 [cytosol] + Nitrate [periplasm] => H2O [periplasm] + Menaquinone 8 [cytosol] + Nitrite [periplasm]
   Genes: (k141_109_11 and k141_109_12 and k141_109_15) or (k141_109_11 and k141_109_12 and k141_109_15 and k141_109_16)

13. Nitric oxide dioxygenase, EC 1.14.12.17
   NADH + 2 Nitric oxide + 2 O2 => H+ + NAD+ + 2 Nitrate  (cytosol)
   Genes: k141_240_33

14. Ferredoxin-nitrate reductase, EC 1.7.7.2
   2 Reduced ferredoxin + 2 H+ + Nitrate => 2 Oxidized ferredoxin + H2O + Nitrite  (cytosol)
   Genes: k141_180_4

15. Nitrite Reductase (NADPH), EC 1.7.1.4
   5 H+ + 3 NADPH + Nitrite => 2 H2O + 3 NADP+ + Ammonium  (cytosol)
   Genes: k141_145_28

16. Nitrite reductase (NADH)
   4 H+ + 3 NADH + Nitrite => H2O + 3 NAD+ + Ammonium hydroxide  (cytosol)
   Genes: k141_145_28

17. Nitrite reductase (NADPH), EC 1.7.1.4
   4 H+ + 3 NADPH + Nitrite => H2O + 3 NADP+ + Ammonium hydroxide  (cytosol)
   Genes: k141_145_28

18. Nitrate reductase (NADH), EC 1.7.1.1, 1.7.1.2
   H+ + NADH + Nitrate => H2O + NAD+ + Nitrite  (cytosol)
   Genes: k141_128_24 or k141_48_78

19. Nitrate reductase (Cytochrome c) periplasmic
   2 Ferrocytochrome C [cytosol] + 4 H+ [cytosol] + Nitrate [cytosol] => 2 Ferricytochrome c [cytosol] + H2O [cytosol] + 2 H+ [periplasm] + Nitrite [cytosol]
   Genes: (k141_41_10 and k141_41_11) or (k141_41_10 and k141_41_11 and k141_41_8)

20. Nitric oxide dioxygenase, EC 1.14.12.17
   NADPH + 2 Nitric oxide + 2 O2 => H+ + NADP+ + 2 Nitrate  (cytosol)
   Genes: k141_240_33

21. Tyramine:oxygen oxidoreductase(deaminating)(flavin-containing) (periplasm), EC 1.4.3.21, 1.4.3.22, 1.4.3.4, 1.4.9.2, 1.4.99.4
   H2O + O2 + Tyramine => 4-Hydroxyphenylacetaldehyde + Hydrogen peroxide + Ammonium  (periplasm)

22. Urea carboxylase, EC 6.3.4.6
   ATP + Bicarbonate + Urea <=> ADP + Allophanate + H+ + Phosphate  (cytosol)
   Genes: k141_232_57

23. Allophanate hydrolase, EC 3.5.1.54
   Allophanate + H2O + 3 H+ => 2 CO2 + 2 Ammonium  (cytosol)
   Genes: k141_232_56 or k141_232_57 or (k141_232_56 and k141_232_57)

24. Glutamate dehydrogenase (NAD), EC 1.4.1.2, 1.4.1.3, 1.4.1.4
   L-Glutamate + H2O + NAD+ <=> 2-Oxoglutarate + 2 H+ + NADH + Ammonia  (cytosol)
   Genes: k141_103_70

25. L-glutamate ferredoxin oxidoreductase, EC 1.4.7.1
   2-Oxoglutarate + 2 Reduced ferredoxin + L-Glutamine + 2 H+ => 2 Oxidized ferredoxin + 2 L-Glutamate  (cytosol)
   Genes: k141_72_11

Genes: k141_104_17, k141_219_3, k141_232_56, k141_232_57, k141_104_12, k141_65_65, k141_103_70, k141_72_11, k141_220_11, k141_180_4, k141_48_16, k141_48_17, k141_128_24, k141_48_78, k141_109_11, k141_109_12, k141_109_15, k141_109_13, k141_109_14, k141_109_16, k141_41_10, k141_41_11, k141_41_8, k141_240_33, k141_145_28, k141_81_5, k141_81_7, k141_81_8, k141_81_6, k141_104_18, k141_219_9